Pantothenate and CoA biosynthesis in Buchnera aphidicola subsp. Acyrthosiphon pisum (strain APS)
Subsystem of Path2Models BMID000000141672, a genome-scale metabolic model of Buchnera aphidicola subsp. Acyrthosiphon pisum (strain APS). It holds 12 reactions and 18 genes.
The model assigns no subsystems; reactions are grouped by the KEGG pathway of their KEGG reaction, so a group may be only a fragment of its pathway. Arrows are two-way because the pipeline did not curate directions.

- H(+) + 2 pyruvate ⇌ CO(2) + 2-acetyllactate in the intracellular. pyruvate:pyruvate acetaldehydetransferase (decarboxylating) (EC 2.2.1.6, 4.1.3.18), encoded by BU225 or BU226 or MetaCyc_BU226_MONOMER or MetaCyc_BU225_MONOMER.
- H(+) + 2-acetyllactate + NADPH ⇌ NADP(+) + 2,3-dihydroxy-3-methylbutanoate in the intracellular. 2,3-Dihydroxy-3-methylbutanoate:NADP+ oxidoreductase (isomerizing) (EC 1.1.1.86), encoded by BU599 or MetaCyc_BU599_MONOMER.
- 2,3-dihydroxy-3-methylbutanoate ⇌ H2O + 3-methyl-2-oxobutanoate in the intracellular. 2,3-Dihydroxy-3-methylbutanoate hydro-lyase (EC 4.2.1.9), encoded by BU600 or MetaCyc_BU600_MONOMER.
- (6R)-5,10-methylenetetrahydrofolate + H2O + 3-methyl-2-oxobutanoate ⇌ (6S)-5,6,7,8-tetrahydrofolate + 2-dehydropantoate in the intracellular. 5,10-Methylenetetrahydrofolate:3-methyl-2-oxobutanoate hydroxymethyltransferase (EC 2.1.2.11), encoded by BU197 or MetaCyc_BU197_MONOMER.
- H(+) + NADPH + 2-dehydropantoate ⇌ NADP(+) + (R)-pantoate in the intracellular. (R)-Pantoate:NADP+ 2-oxidoreductase (EC 1.1.1.169), no gene assigned.
- H(+) + diphosphate(3-) + AMP + (R)-pantothenate ⇌ beta-alanine zwitterion + ATP + (R)-pantoate in the intracellular. (R)-Pantoate:beta-alanine ligase (AMP-forming) (EC 6.3.2.1), encoded by BU196 or MetaCyc_BU196_MONOMER.
- H2O + (R)-pantothenate ⇌ beta-alanine zwitterion + (R)-pantoate in the intracellular. Pantothenate amidohydrolase (EC 3.5.1.22), encoded by BU196.
- 3-methyl-2-oxobutanoate + L-glutamate ⇌ L-valine zwitterion + 2-oxoglutarate in the intracellular. L-Valine:2-oxoglutarate aminotransferase (EC 2.6.1.42, 2.6.1.6), encoded by MetaCyc_MONOMER_6028.
- H(+) + CoA + ADP ⇌ ATP + 3'-dephospho-CoA(2-) in the intracellular. ATP:dephospho-CoA 3'-phosphotransferase (EC 2.7.1.24), encoded by BU203.
- H(+) + ATP + D-pantetheine 4'-phosphate ⇌ diphosphate(3-) + 3'-dephospho-CoA(2-) in the intracellular. ATP:pantetheine-4'-phosphate adenylyltransferase (EC 2.7.7.3), encoded by BU583 or MetaCyc_BU583_MONOMER.
- H2O + 3'-dephospho-CoA(2-) ⇌ 2 H(+) + AMP + D-pantetheine 4'-phosphate in the intracellular. Dephospho-CoA nucleotidohydrolase (EC 3.6.1.9), encoded by BU583.
- CoA + apo-[acyl-carrier protein] ⇌ adenosine 3',5'-bisphosphate + holo-[acyl-carrier protein] in the intracellular. CoA:apo-[acyl-carrier-protein] pantetheinephosphotransferase (EC 2.7.8.-, 2.7.8.7), encoded by BU256 or MetaCyc_BU256_MONOMER.

Genes: BU600, MetaCyc_BU600_MONOMER, BU225, BU226, MetaCyc_BU226_MONOMER, MetaCyc_BU225_MONOMER, BU196, MetaCyc_BU196_MONOMER, BU203, BU256, MetaCyc_BU256_MONOMER, BU197, MetaCyc_BU197_MONOMER, BU599, MetaCyc_BU599_MONOMER, BU583, MetaCyc_BU583_MONOMER, MetaCyc_MONOMER_6028